One subsystem of MGYG000317366.gff (ParkinsonLab/ChickenGIT_modeling), a genome-scale metabolic model of an organism or community that the file does not name: 4 reactions and 2 genes.

- H2O + ATP → Phosphate + H+ + ADP in the cytosol. ATP phosphohydrolase (protein-secreting) (EC 7.6.2.2, 3.6.3.44), encoded by MGYG000317366_11_18032_17319 or MGYG000317366_8_5441_3792.
- Prenol-45n teichoic acid + Peptidoglycan polymer (n-1 subunits) ⇌ H+ + Undecaprenylphosphate + glycerol teichoic acid (n=45), linked, unsubstituted in the cytosol. Teichoic acid (unsubstituted) export (EC 7.5.2.4, 3.6.3.40), encoded by MGYG000317366_11_18032_17319.
- Peptidoglycan polymer (n-1 subunits) + Prenol-45n teichoic acid-glucose substituted ⇌ H+ + Undecaprenylphosphate + glycerol teichoic acid (n=45), linked, glucose substituted in the cytosol. Teichoic acid (glucose substituted) export (EC 7.5.2.4, 3.6.3.40), encoded by MGYG000317366_11_18032_17319.
- Peptidoglycan polymer (n-1 subunits) + Prenol-45n teichoic acid-alanine substituted ⇌ H+ + Undecaprenylphosphate + glycerol teichoic acid (n=45), linked, D-ala substituted in the cytosol. Teichoic acid (D-alanine substituted) export (EC 7.5.2.4, 3.6.3.40), encoded by MGYG000317366_11_18032_17319.

Subsystem: poly(ribitol phosphate) wall teichoic acid biosynthesis II (S. aureus)